Reactions with no subsystem in Yarrowia lipolytica (part 5 of 10)
Subsystem of v4.1.2 (JBiaggi/GECKO), a genome-scale metabolic model of Yarrowia lipolytica. It holds 2002 reactions and 838 genes.

753. zymosterol transport (reversible) (y002107_REV)
   zymosterol [cytoplasm] => zymosterol [cell envelope]
   Note: Modeling reaction required for intercellular transport, gene unknown

754. zymosterol transport (y002107)
   zymosterol [cell envelope] => zymosterol [cytoplasm]
   Note: Modeling reaction required for intercellular transport, gene unknown

755. zymosterol transport, cytoplasm-ER membrane (y003553)
   zymosterol [cytoplasm] => zymosterol [endoplasmic reticulum membrane]
   Note: Modeling reaction required for intercellular transport, gene unknown

756. zymosterol transport, ER membrane-lipid particle (y003720)
   zymosterol [endoplasmic reticulum membrane] => zymosterol [lipid particle]
   Note: Modeling reaction required for intercellular transport, gene unknown

757. zymosteryl ester hydrolase (18:1), lipid particle (y003261_EXP_2), EC 3.1.1.13
   4.35505 prot_Q6C3U6 [cytoplasm] + H2O [lipid particle] + zymosteryl oleate [lipid particle] => H+ [lipid particle] + zymosterol [lipid particle] + oleate [lipid particle]
   Genes: YALI0E32035g
   Evidence: PMID 16835446
   Note: Reaction included due to orthology and bidirectional BLAST with S. cerevisiae gene, added by getModelFromHomology

758. zymosteryl ester hydrolase (16:1), cell envelope (y003262_EXP_2), EC 3.1.1.13
   4.50374 prot_Q6C3U6 [cytoplasm] + H2O [cell envelope] + zymosteryl palmitoleate [cell envelope] => H+ [cell envelope] + zymosterol [cell envelope] + palmitoleate [cell envelope]
   Genes: YALI0E32035g
   Evidence: PMID 15632184
   Note: Reaction included due to orthology and bidirectional BLAST with S. cerevisiae gene, added by getModelFromHomology

759. zymosteryl ester hydrolase (18:1), cell envelope (y003263_EXP_2), EC 3.1.1.13
   4.35505 prot_Q6C3U6 [cytoplasm] + H2O [cell envelope] + zymosteryl oleate [cell envelope] => H+ [cell envelope] + zymosterol [cell envelope] + oleate [cell envelope]
   Genes: YALI0E32035g
   Evidence: PMID 15632184
   Note: Reaction included due to orthology and bidirectional BLAST with S. cerevisiae gene, added by getModelFromHomology

760. usage_prot_Q6C3W5
   prot_pool => prot_Q6C3W5  (cytoplasm)
   Genes: YALI0E31647g

761. hydrogen peroxide reductase (thioredoxin) (y000550), EC 1.11.1.15
   1.14807e-05 prot_Q6C3W5 + 7.00752e-06 prot_Q6CEJ7 + hydrogen peroxide + TRX1 => 2 H2O + TRX1 disulphide  (cytoplasm)
   Genes: YALI0E31647g and YALI0B15125g
   Evidence: PMID 15210711
   Note: Reaction included due to orthology and bidirectional BLAST with S. cerevisiae gene, added by getModelFromHomology, manual curated grRules

762. oxidized thioredoxin transport (y001991)
   TRX1 disulphide [cytoplasm] => TRX1 disulphide [peroxisome]
   Note: Modeling reaction required for intercellular transport, gene unknown

763. oxidized thioredoxin transport (reversible) (y001991_REV)
   TRX1 disulphide [peroxisome] => TRX1 disulphide [cytoplasm]
   Note: Modeling reaction required for intercellular transport, gene unknown

764. thioredoxin (y001037), EC 1.11.1.15
   1.14807e-05 prot_Q6C3W5 [cytoplasm] + 7.94902e-06 prot_Q6C5B6 [cytoplasm] + hydrogen peroxide [nucleus] + TRX1 [nucleus] => 2 H2O [nucleus] + TRX1 disulphide [nucleus]
   Genes: YALI0E31647g and YALI0E19448g
   Evidence: PMID 12730197
   Note: Reaction included due to orthology and bidirectional BLAST with S. cerevisiae gene, added by getModelFromHomology, manual curated grRules

765. usage_prot_Q6C3X3
   prot_pool => prot_Q6C3X3  (cytoplasm)
   Genes: YALI0E31515g

766. usage_prot_Q6C3X5
   prot_pool => prot_Q6C3X5  (cytoplasm)
   Genes: YALI0E31471g

767. usage_prot_Q6C3Z3
   prot_pool => prot_Q6C3Z3  (cytoplasm)
   Genes: YALI0E31086g

768. usage_prot_Q6C3Z4
   prot_pool => prot_Q6C3Z4  (cytoplasm)
   Genes: YALI0E31064g

769. usage_prot_Q6C3Z7
   prot_pool => prot_Q6C3Z7  (cytoplasm)
   Genes: YALI0E31009g

770. usage_prot_Q6C3Z9
   => prot_Q6C3Z9  (cytoplasm)
   Genes: YALI0E30965g

771. usage_prot_Q6C416
   prot_pool => prot_Q6C416  (cytoplasm)
   Genes: YALI0E30591g

772. usage_prot_Q6C421
   prot_pool => prot_Q6C421  (cytoplasm)
   Genes: YALI0E30481g

773. usage_prot_Q6C428
   prot_pool => prot_Q6C428  (cytoplasm)
   Genes: YALI0E30283g

774. usage_prot_Q6C433
   prot_pool => prot_Q6C433  (cytoplasm)
   Genes: YALI0E30129g

775. usage_prot_Q6C438
   prot_pool => prot_Q6C438  (cytoplasm)
   Genes: YALI0E29975g

776. usage_prot_Q6C450
   prot_pool => prot_Q6C450  (cytoplasm)
   Genes: YALI0E29667g

777. usage_prot_Q6C454
   prot_pool => prot_Q6C454  (cytoplasm)
   Genes: YALI0E29579g

778. usage_prot_Q6C473
   prot_pool => prot_Q6C473  (cytoplasm)
   Genes: YALI0E29161g

779. usage_prot_Q6C474
   prot_pool => prot_Q6C474  (cytoplasm)
   Genes: YALI0E29139g

780. usage_prot_Q6C482
   => prot_Q6C482  (cytoplasm)
   Genes: YALI0E28963g

781. usage_prot_Q6C490
   prot_pool => prot_Q6C490  (cytoplasm)
   Genes: YALI0E28787g

782. usage_prot_Q6C4A4
   prot_pool => prot_Q6C4A4  (cytoplasm)
   Genes: YALI0E28468g

783. usage_prot_Q6C4B5
   prot_pool => prot_Q6C4B5  (cytoplasm)
   Genes: YALI0E28237g

784. usage_prot_Q6C4B9
   prot_pool => prot_Q6C4B9  (cytoplasm)
   Genes: YALI0E28153g

785. usage_prot_Q6C4C6
   prot_pool => prot_Q6C4C6  (cytoplasm)
   Genes: YALI0E27874g

786. usage_prot_Q6C4E9
   prot_pool => prot_Q6C4E9  (cytoplasm)
   Genes: YALI0E27346g

787. usage_prot_Q6C4F1
   prot_pool => prot_Q6C4F1  (cytoplasm)
   Genes: YALI0E27291g

788. usage_prot_Q6C4F3
   prot_pool => prot_Q6C4F3  (cytoplasm)
   Genes: YALI0E27247g

789. usage_prot_Q6C4F5
   prot_pool => prot_Q6C4F5  (cytoplasm)
   Genes: YALI0E27203g

790. usage_prot_Q6C4G4
   prot_pool => prot_Q6C4G4  (cytoplasm)
   Genes: YALI0E27005g

791. usage_prot_Q6C4H2
   prot_pool => prot_Q6C4H2  (cytoplasm)
   Genes: YALI0E26829g

792. usage_prot_Q6C4H7
   prot_pool => prot_Q6C4H7  (cytoplasm)
   Genes: YALI0E26719g

793. usage_prot_Q6C4K5
   prot_pool => prot_Q6C4K5  (cytoplasm)
   Genes: YALI0E26004g

794. usage_prot_Q6C4K6
   prot_pool => prot_Q6C4K6  (cytoplasm)
   Genes: YALI0E25982g

795. usage_prot_Q6C4L7
   prot_pool => prot_Q6C4L7  (cytoplasm)
   Genes: YALI0E25740g

796. usage_prot_Q6C4M1
   prot_pool => prot_Q6C4M1  (cytoplasm)
   Genes: YALI0E25652g

797. usage_prot_Q6C4N1
   prot_pool => prot_Q6C4N1  (cytoplasm)
   Genes: YALI0E25091g

798. usage_prot_Q6C4N2
   prot_pool => prot_Q6C4N2  (cytoplasm)
   Genes: YALI0E25069g

799. usage_prot_Q6C4Q2
   prot_pool => prot_Q6C4Q2  (cytoplasm)
   Genes: YALI0E24607g

800. usage_prot_Q6C4Q7
   prot_pool => prot_Q6C4Q7  (cytoplasm)
   Genes: YALI0E24497g

801. usage_prot_Q6C4S2
   prot_pool => prot_Q6C4S2  (cytoplasm)
   Genes: YALI0E24167g

802. usage_prot_Q6C4S7
   prot_pool => prot_Q6C4S7  (cytoplasm)
   Genes: YALI0E24057g

803. usage_prot_Q6C4S9
   prot_pool => prot_Q6C4S9  (cytoplasm)
   Genes: YALI0E24013g

804. usage_prot_Q6C4T0
   prot_pool => prot_Q6C4T0  (cytoplasm)
   Genes: YALI0E23991g

805. usage_prot_Q6C4T4
   prot_pool => prot_Q6C4T4  (cytoplasm)
   Genes: YALI0E23859g

806. usage_prot_Q6C4X4
   prot_pool => prot_Q6C4X4  (cytoplasm)
   Genes: YALI0E22979g

807. usage_prot_Q6C4X5
   prot_pool => prot_Q6C4X5  (cytoplasm)
   Genes: YALI0E22957g

808. usage_prot_Q6C4Y7
   prot_pool => prot_Q6C4Y7  (cytoplasm)
   Genes: YALI0E22649g

809. usage_prot_Q6C4Z3
   prot_pool => prot_Q6C4Z3  (cytoplasm)
   Genes: YALI0E22462g

810. usage_prot_Q6C504
   prot_pool => prot_Q6C504  (cytoplasm)
   Genes: YALI0E22198g

811. usage_prot_Q6C513
   prot_pool => prot_Q6C513  (cytoplasm)
   Genes: YALI0E21934g

812. usage_prot_Q6C536
   prot_pool => prot_Q6C536  (cytoplasm)
   Genes: YALI0E21351g

813. usage_prot_Q6C538
   prot_pool => prot_Q6C538  (cytoplasm)
   Genes: YALI0E21307g

814. usage_prot_Q6C541
   prot_pool => prot_Q6C541  (cytoplasm)
   Genes: YALI0E21197g

815. usage_prot_Q6C549
   prot_pool => prot_Q6C549  (cytoplasm)
   Genes: YALI0E21021g

816. usage_prot_Q6C551
   prot_pool => prot_Q6C551  (cytoplasm)
   Genes: YALI0E20977g

817. usage_prot_Q6C563
   prot_pool => prot_Q6C563  (cytoplasm)
   Genes: YALI0E20713g

818. usage_prot_Q6C564
   prot_pool => prot_Q6C564  (cytoplasm)
   Genes: YALI0E20691g

819. usage_prot_Q6C574
   prot_pool => prot_Q6C574  (cytoplasm)
   Genes: YALI0E20471g

820. usage_prot_Q6C579
   prot_pool => prot_Q6C579  (cytoplasm)
   Genes: YALI0E20361g

821. usage_prot_Q6C581
   prot_pool => prot_Q6C581  (cytoplasm)
   Genes: YALI0E20273g

822. usage_prot_Q6C584
   prot_pool => prot_Q6C584  (cytoplasm)
   Genes: YALI0E20207g

823. usage_prot_Q6C586
   prot_pool => prot_Q6C586  (cytoplasm)
   Genes: YALI0E20163g

824. usage_prot_Q6C5A3
   prot_pool => prot_Q6C5A3  (cytoplasm)
   Genes: YALI0E19723g

825. usage_prot_Q6C5B6
   prot_pool => prot_Q6C5B6  (cytoplasm)
   Genes: YALI0E19448g

826. usage_prot_Q6C5D5
   prot_pool => prot_Q6C5D5  (cytoplasm)
   Genes: YALI0E18964g

827. 1-acyl-sn-gylcerol-3-phosphate acyltransferase (y000009_EXP_1), EC 2.3.1.51
   acyl-CoA [lipid particle] + 1-acyl-sn-glycerol 3-phosphate [lipid particle] + 0.61254 prot_Q6C5D5 [cytoplasm] => phosphatidate [lipid particle] + CoA [lipid particle]
   Genes: YALI0E18964g
   Note: Reaction included due to bidirectional BLAST with S. cerevisiae gene, collapsed lipid metabolism

828. usage_prot_Q6C5D6
   prot_pool => prot_Q6C5D6  (cytoplasm)
   Genes: YALI0E18942g

829. usage_prot_Q6C5D8
   prot_pool => prot_Q6C5D8  (cytoplasm)
   Genes: YALI0E18898g

830. usage_prot_Q6C5F0
   prot_pool => prot_Q6C5F0  (cytoplasm)
   Genes: YALI0E18634g

831. usage_prot_Q6C5F2
   prot_pool => prot_Q6C5F2  (cytoplasm)
   Genes: YALI0E18590g

832. usage_prot_Q6C5G1
   prot_pool => prot_Q6C5G1  (cytoplasm)
   Genes: YALI0E18348g

833. usage_prot_Q6C5G4
   prot_pool => prot_Q6C5G4  (cytoplasm)
   Genes: YALI0E18282g

834. usage_prot_Q6C5G6
   prot_pool => prot_Q6C5G6  (cytoplasm)
   Genes: YALI0E18238g

835. usage_prot_Q6C5G9
   prot_pool => prot_Q6C5G9  (cytoplasm)
   Genes: YALI0E18139g

836. usage_prot_Q6C5H4
   prot_pool => prot_Q6C5H4  (cytoplasm)
   Genes: YALI0E18029g

837. usage_prot_Q6C5H6
   prot_pool => prot_Q6C5H6  (cytoplasm)
   Genes: YALI0E17985g

838. usage_prot_Q6C5H7
   prot_pool => prot_Q6C5H7  (cytoplasm)
   Genes: YALI0E17963g

839. usage_prot_Q6C5H9
   prot_pool => prot_Q6C5H9  (cytoplasm)
   Genes: YALI0E17919g

840. usage_prot_Q6C5J2
   prot_pool => prot_Q6C5J2  (cytoplasm)
   Genes: YALI0E17633g

841. usage_prot_Q6C5J7
   prot_pool => prot_Q6C5J7  (cytoplasm)
   Genes: YALI0E17479g

842. usage_prot_Q6C5K1
   => prot_Q6C5K1  (cytoplasm)
   Genes: YALI0E17391g

843. usage_prot_Q6C5K3
   prot_pool => prot_Q6C5K3  (cytoplasm)
   Genes: YALI0E17347g

844. usage_prot_Q6C5L8
   prot_pool => prot_Q6C5L8  (cytoplasm)
   Genes: YALI0E16929g

845. usage_prot_Q6C5L9
   prot_pool => prot_Q6C5L9  (cytoplasm)
   Genes: YALI0E16907g

846. usage_prot_Q6C5M4
   prot_pool => prot_Q6C5M4  (cytoplasm)
   Genes: YALI0E16797g

847. usage_prot_Q6C5M6
   prot_pool => prot_Q6C5M6  (cytoplasm)
   Genes: YALI0E16753g

848. xanthine phosphoribosyltransferase (y001091), EC 2.4.2.-
   19.0082 prot_Q6C5M6 + 9H-xanthine + PRPP => diphosphate + xanthosine-5-phosphate  (cytoplasm)
   Genes: YALI0E16753g
   Note: Reaction included due to orthology and bidirectional BLAST with S. cerevisiae gene, added by getModelFromHomology

849. usage_prot_Q6C5M8
   prot_pool => prot_Q6C5M8  (cytoplasm)
   Genes: YALI0E16709g

850. usage_prot_Q6C5N1
   prot_pool => prot_Q6C5N1  (cytoplasm)
   Genes: YALI0E16643g

851. usage_prot_Q6C5N9
   prot_pool => prot_Q6C5N9  (cytoplasm)
   Genes: YALI0E16478g

852. usage_prot_Q6C5P1
   prot_pool => prot_Q6C5P1  (cytoplasm)
   Genes: YALI0E16434g

853. usage_prot_Q6C5P4
   prot_pool => prot_Q6C5P4  (cytoplasm)
   Genes: YALI0E16368g

854. usage_prot_Q6C5P5
   prot_pool => prot_Q6C5P5  (cytoplasm)
   Genes: YALI0E16346g

855. usage_prot_Q6C5Q2
   prot_pool => prot_Q6C5Q2  (cytoplasm)
   Genes: YALI0E16192g

856. usage_prot_Q6C5Q6
   prot_pool => prot_Q6C5Q6  (cytoplasm)
   Genes: YALI0E16060g

857. usage_prot_Q6C5Q8
   prot_pool => prot_Q6C5Q8  (cytoplasm)
   Genes: YALI0E16016g

858. fatty-acid--CoA ligase (behenate), ER membrane (y002213)
   28.4073 prot_Q6C5Q8 [cytoplasm] + CoA [endoplasmic reticulum membrane] + ATP [endoplasmic reticulum membrane] + behenate [endoplasmic reticulum membrane] => docosanoyl-CoA [endoplasmic reticulum membrane] + AMP [endoplasmic reticulum membrane] + diphosphate [endoplasmic reticulum membrane]
   Genes: YALI0E16016g
   Evidence: PMID 22345606
   Note: Reaction included due to orthology and bidirectional BLAST with S. cerevisiae gene, added by getModelFromHomology

859. fatty-acid--CoA ligase (behenate), ER membrane (reversible) (y002213_REV)
   28.0908 prot_Q6C5Q8 [cytoplasm] + docosanoyl-CoA [endoplasmic reticulum membrane] + AMP [endoplasmic reticulum membrane] + diphosphate [endoplasmic reticulum membrane] => CoA [endoplasmic reticulum membrane] + ATP [endoplasmic reticulum membrane] + behenate [endoplasmic reticulum membrane]
   Genes: YALI0E16016g
   Evidence: PMID 22345606
   Note: Reaction included due to orthology and bidirectional BLAST with S. cerevisiae gene, added by getModelFromHomology

860. docosanoyl-CoA transport, cytoplasm-ER membrane (reversible) (y003522_REV)
   docosanoyl-CoA [endoplasmic reticulum membrane] => docosanoyl-CoA [cytoplasm]
   Note: Modeling reaction required for intercellular transport, gene unknown

861. docosanoyl-CoA transport, cytoplasm-ER membrane (y003522)
   docosanoyl-CoA [cytoplasm] => docosanoyl-CoA [endoplasmic reticulum membrane]
   Note: Modeling reaction required for intercellular transport, gene unknown

862. docosanoyl-CoA transport, lipid particle-cytoplasm (reversible) (y003598_REV)
   docosanoyl-CoA [cytoplasm] => docosanoyl-CoA [lipid particle]
   Note: Modeling reaction required for intercellular transport, gene unknown

863. fatty-acid--CoA ligase (behenate), lipid particle (reversible) (y002216_REV)
   28.0908 prot_Q6C5Q8 [cytoplasm] + diphosphate [lipid particle] + AMP [lipid particle] + docosanoyl-CoA [lipid particle] => CoA [lipid particle] + ATP [lipid particle] + behenate [lipid particle]
   Genes: YALI0E16016g
   Evidence: PMID 22345606
   Note: Reaction included due to orthology and bidirectional BLAST with S. cerevisiae gene, added by getModelFromHomology

864. fatty-acid--CoA ligase (behenate), lipid particle (y002216)
   28.4073 prot_Q6C5Q8 [cytoplasm] + CoA [lipid particle] + ATP [lipid particle] + behenate [lipid particle] => diphosphate [lipid particle] + AMP [lipid particle] + docosanoyl-CoA [lipid particle]
   Genes: YALI0E16016g
   Evidence: PMID 22345606
   Note: Reaction included due to orthology and bidirectional BLAST with S. cerevisiae gene, added by getModelFromHomology

865. docosanoyl-CoA transport, lipid particle-cytoplasm (y003598)
   docosanoyl-CoA [lipid particle] => docosanoyl-CoA [cytoplasm]
   Note: Modeling reaction required for intercellular transport, gene unknown

866. docosanoyl-CoA transport, cell envelope-cytoplasm (reversible) (y003613_REV)
   docosanoyl-CoA [cytoplasm] => docosanoyl-CoA [cell envelope]
   Note: Modeling reaction required for intercellular transport, gene unknown

867. docosanoyl-CoA transport, cell envelope-cytoplasm (y003613)
   docosanoyl-CoA [cell envelope] => docosanoyl-CoA [cytoplasm]
   Note: Modeling reaction required for intercellular transport, gene unknown

868. fatty-acid--CoA ligase (lignoceric acid), ER membrane (y002214)
   28.6753 prot_Q6C5Q8 [cytoplasm] + CoA [endoplasmic reticulum membrane] + ATP [endoplasmic reticulum membrane] + lignoceric acid [endoplasmic reticulum membrane] => tetracosanoyl-CoA [endoplasmic reticulum membrane] + AMP [endoplasmic reticulum membrane] + diphosphate [endoplasmic reticulum membrane]
   Genes: YALI0E16016g
   Evidence: PMID 22345606
   Note: Reaction included due to orthology and bidirectional BLAST with S. cerevisiae gene, added by getModelFromHomology

869. fatty-acid--CoA ligase (lignoceric acid), ER membrane (reversible) (y002214_REV)
   28.1979 prot_Q6C5Q8 [cytoplasm] + tetracosanoyl-CoA [endoplasmic reticulum membrane] + AMP [endoplasmic reticulum membrane] + diphosphate [endoplasmic reticulum membrane] => CoA [endoplasmic reticulum membrane] + ATP [endoplasmic reticulum membrane] + lignoceric acid [endoplasmic reticulum membrane]
   Genes: YALI0E16016g
   Evidence: PMID 22345606
   Note: Reaction included due to orthology and bidirectional BLAST with S. cerevisiae gene, added by getModelFromHomology

870. lignoceric acid transport, ER membrane-lipid particle (y003683)
   lignoceric acid [endoplasmic reticulum membrane] => lignoceric acid [lipid particle]
   Note: Modeling reaction required for intercellular transport, gene unknown

871. fatty-acid--CoA ligase (lignoceric acid), lipid particle (y002217)
   28.6753 prot_Q6C5Q8 [cytoplasm] + CoA [lipid particle] + ATP [lipid particle] + lignoceric acid [lipid particle] => diphosphate [lipid particle] + AMP [lipid particle] + tetracosanoyl-CoA [lipid particle]
   Genes: YALI0E16016g
   Evidence: PMID 22345606
   Note: Reaction included due to orthology and bidirectional BLAST with S. cerevisiae gene, added by getModelFromHomology

872. fatty-acid--CoA ligase (lignoceric acid), lipid particle (reversible) (y002217_REV)
   28.1979 prot_Q6C5Q8 [cytoplasm] + diphosphate [lipid particle] + AMP [lipid particle] + tetracosanoyl-CoA [lipid particle] => CoA [lipid particle] + ATP [lipid particle] + lignoceric acid [lipid particle]
   Genes: YALI0E16016g
   Evidence: PMID 22345606
   Note: Reaction included due to orthology and bidirectional BLAST with S. cerevisiae gene, added by getModelFromHomology

873. lignoceric acid transport, ER membrane-lipid particle (reversible) (y003683_REV)
   lignoceric acid [lipid particle] => lignoceric acid [endoplasmic reticulum membrane]
   Note: Modeling reaction required for intercellular transport, gene unknown

874. lignoceric acid transport, cell envelope-ER membrane (reversible) (y003901_REV)
   lignoceric acid [endoplasmic reticulum membrane] => lignoceric acid [cell envelope]
   Note: Modeling reaction required for intercellular transport, gene unknown

875. lignoceric acid transport, cell envelope-ER membrane (y003901)
   lignoceric acid [cell envelope] => lignoceric acid [endoplasmic reticulum membrane]
   Note: Modeling reaction required for intercellular transport, gene unknown

876. lignoceric acid transport, ER membrane-ER (y003937)
   lignoceric acid [endoplasmic reticulum membrane] => lignoceric acid [endoplasmic reticulum]
   Note: Modeling reaction required for intercellular transport, gene unknown

877. lignoceric acid transport, ER membrane-ER (reversible) (y003937_REV)
   lignoceric acid [endoplasmic reticulum] => lignoceric acid [endoplasmic reticulum membrane]
   Note: Modeling reaction required for intercellular transport, gene unknown

878. tetracosanoyl-CoA transport, lipid particle-cytoplasm (y003599)
   tetracosanoyl-CoA [lipid particle] => tetracosanoyl-CoA [cytoplasm]
   Note: Modeling reaction required for intercellular transport, gene unknown

879. tetracosanoyl-CoA transport (y002063)
   tetracosanoyl-CoA [cytoplasm] => tetracosanoyl-CoA [endoplasmic reticulum]
   Note: Modeling reaction required for intercellular transport, gene unknown

880. tetracosanoyl-CoA transport (reversible) (y002063_REV)
   tetracosanoyl-CoA [endoplasmic reticulum] => tetracosanoyl-CoA [cytoplasm]
   Note: Modeling reaction required for intercellular transport, gene unknown

881. tetracosanoyl-CoA transport, cytoplasm-ER membrane (y003523)
   tetracosanoyl-CoA [cytoplasm] => tetracosanoyl-CoA [endoplasmic reticulum membrane]
   Note: Modeling reaction required for intercellular transport, gene unknown

882. tetracosanoyl-CoA transport, cytoplasm-ER membrane (reversible) (y003523_REV)
   tetracosanoyl-CoA [endoplasmic reticulum membrane] => tetracosanoyl-CoA [cytoplasm]
   Note: Modeling reaction required for intercellular transport, gene unknown

883. tetracosanoyl-CoA transport, lipid particle-cytoplasm (reversible) (y003599_REV)
   tetracosanoyl-CoA [cytoplasm] => tetracosanoyl-CoA [lipid particle]
   Note: Modeling reaction required for intercellular transport, gene unknown

884. tetracosanoyl-CoA transport, cell envelope-cytoplasm (reversible) (y003614_REV)
   tetracosanoyl-CoA [cytoplasm] => tetracosanoyl-CoA [cell envelope]
   Note: Modeling reaction required for intercellular transport, gene unknown

885. tetracosanoyl-CoA transport, cell envelope-cytoplasm (y003614)
   tetracosanoyl-CoA [cell envelope] => tetracosanoyl-CoA [cytoplasm]
   Note: Modeling reaction required for intercellular transport, gene unknown

886. fatty-acid--CoA ligase (cerotic acid), ER membrane (y002215)
   28.3348 prot_Q6C5Q8 [cytoplasm] + CoA [endoplasmic reticulum membrane] + ATP [endoplasmic reticulum membrane] + cerotic acid [endoplasmic reticulum membrane] => hexacosanoyl-CoA [endoplasmic reticulum membrane] + AMP [endoplasmic reticulum membrane] + diphosphate [endoplasmic reticulum membrane]
   Genes: YALI0E16016g
   Evidence: PMID 22345606
   Note: Reaction included due to orthology and bidirectional BLAST with S. cerevisiae gene, added by getModelFromHomology

887. fatty-acid--CoA ligase (cerotic acid), ER membrane (reversible) (y002215_REV)
   28.2986 prot_Q6C5Q8 [cytoplasm] + hexacosanoyl-CoA [endoplasmic reticulum membrane] + AMP [endoplasmic reticulum membrane] + diphosphate [endoplasmic reticulum membrane] => CoA [endoplasmic reticulum membrane] + ATP [endoplasmic reticulum membrane] + cerotic acid [endoplasmic reticulum membrane]
   Genes: YALI0E16016g
   Evidence: PMID 22345606
   Note: Reaction included due to orthology and bidirectional BLAST with S. cerevisiae gene, added by getModelFromHomology

888. cerotic acid transport, ER membrane-lipid particle (y003684)
   cerotic acid [endoplasmic reticulum membrane] => cerotic acid [lipid particle]
   Note: Modeling reaction required for intercellular transport, gene unknown

889. fatty-acid--CoA ligase (cerotic acid), lipid particle (y002218)
   28.3348 prot_Q6C5Q8 [cytoplasm] + CoA [lipid particle] + ATP [lipid particle] + cerotic acid [lipid particle] => diphosphate [lipid particle] + AMP [lipid particle] + hexacosanoyl-CoA [lipid particle]
   Genes: YALI0E16016g
   Evidence: PMID 22345606
   Note: Reaction included due to orthology and bidirectional BLAST with S. cerevisiae gene, added by getModelFromHomology

890. fatty-acid--CoA ligase (cerotic acid), lipid particle (reversible) (y002218_REV)
   28.2986 prot_Q6C5Q8 [cytoplasm] + diphosphate [lipid particle] + AMP [lipid particle] + hexacosanoyl-CoA [lipid particle] => CoA [lipid particle] + ATP [lipid particle] + cerotic acid [lipid particle]
   Genes: YALI0E16016g
   Evidence: PMID 22345606
   Note: Reaction included due to orthology and bidirectional BLAST with S. cerevisiae gene, added by getModelFromHomology

891. cerotic acid transport, ER membrane-lipid particle (reversible) (y003684_REV)
   cerotic acid [lipid particle] => cerotic acid [endoplasmic reticulum membrane]
   Note: Modeling reaction required for intercellular transport, gene unknown

892. cerotic acid transport, cell envelope-ER membrane (reversible) (y003902_REV)
   cerotic acid [endoplasmic reticulum membrane] => cerotic acid [cell envelope]
   Note: Modeling reaction required for intercellular transport, gene unknown

893. cerotic acid transport, cell envelope-ER membrane (y003902)
   cerotic acid [cell envelope] => cerotic acid [endoplasmic reticulum membrane]
   Note: Modeling reaction required for intercellular transport, gene unknown

894. cerotic acid transport, ER membrane-ER (y003938)
   cerotic acid [endoplasmic reticulum membrane] => cerotic acid [endoplasmic reticulum]
   Note: Modeling reaction required for intercellular transport, gene unknown

895. cerotic acid transport, ER membrane-ER (reversible) (y003938_REV)
   cerotic acid [endoplasmic reticulum] => cerotic acid [endoplasmic reticulum membrane]
   Note: Modeling reaction required for intercellular transport, gene unknown

896. hexacosanoyl-CoA transport, lipid particle-cytoplasm (y003600)
   hexacosanoyl-CoA [lipid particle] => hexacosanoyl-CoA [cytoplasm]
   Note: Modeling reaction required for intercellular transport, gene unknown

897. hexacosanoyl-CoA transport (y001833)
   hexacosanoyl-CoA [cytoplasm] => hexacosanoyl-CoA [endoplasmic reticulum]
   Note: Modeling reaction required for intercellular transport, gene unknown

898. hexacosanoyl-CoA transport (reversible) (y001833_REV)
   hexacosanoyl-CoA [endoplasmic reticulum] => hexacosanoyl-CoA [cytoplasm]
   Note: Modeling reaction required for intercellular transport, gene unknown

899. hexacosanoyl-CoA transport, cytoplasm-ER membrane (y003524)
   hexacosanoyl-CoA [cytoplasm] => hexacosanoyl-CoA [endoplasmic reticulum membrane]
   Note: Modeling reaction required for intercellular transport, gene unknown

900. hexacosanoyl-CoA transport, cytoplasm-ER membrane (reversible) (y003524_REV)
   hexacosanoyl-CoA [endoplasmic reticulum membrane] => hexacosanoyl-CoA [cytoplasm]
   Note: Modeling reaction required for intercellular transport, gene unknown

901. hexacosanoyl-CoA transport, lipid particle-cytoplasm (reversible) (y003600_REV)
   hexacosanoyl-CoA [cytoplasm] => hexacosanoyl-CoA [lipid particle]
   Note: Modeling reaction required for intercellular transport, gene unknown

902. hexacosanoyl-CoA transport, cell envelope-cytoplasm (reversible) (y003615_REV)
   hexacosanoyl-CoA [cytoplasm] => hexacosanoyl-CoA [cell envelope]
   Note: Modeling reaction required for intercellular transport, gene unknown

903. hexacosanoyl-CoA transport, cell envelope-cytoplasm (y003615)
   hexacosanoyl-CoA [cell envelope] => hexacosanoyl-CoA [cytoplasm]
   Note: Modeling reaction required for intercellular transport, gene unknown

904. fatty-acid--CoA ligase (octadecadienoate), peroxisome (y300012), EC 6.2.1.3
   linoleate [peroxisome] + 21.0955 prot_Q6C5Q8 [cytoplasm] + ATP [peroxisome] + CoA [peroxisome] => linoleoyl-CoA [peroxisome] + AMP [peroxisome] + diphosphate [peroxisome]
   Genes: YALI0E16016g
   Note: Manual curation from iYali4

905. fatty-acid--CoA ligase (octadecadienoate), peroxisome (reversible) (y300012_REV), EC 6.2.1.3
   linoleoyl-CoA [peroxisome] + 21.5441 prot_Q6C5Q8 [cytoplasm] + AMP [peroxisome] + diphosphate [peroxisome] => linoleate [peroxisome] + ATP [peroxisome] + CoA [peroxisome]
   Genes: YALI0E16016g
   Note: Manual curation from iYali4

906. usage_prot_Q6C5R4
   prot_pool => prot_Q6C5R4  (cytoplasm)
   Genes: YALI0E15840g

907. usage_prot_Q6C5R5
   prot_pool => prot_Q6C5R5  (cytoplasm)
   Genes: YALI0E15818g

908. usage_prot_Q6C5R8
   prot_pool => prot_Q6C5R8  (cytoplasm)
   Genes: YALI0E15730g

909. usage_prot_Q6C5R9
   prot_pool => prot_Q6C5R9  (cytoplasm)
   Genes: YALI0E15708g

910. usage_prot_Q6C5S9
   prot_pool => prot_Q6C5S9  (cytoplasm)
   Genes: YALI0E15488g

911. usage_prot_Q6C5T9
   prot_pool => prot_Q6C5T9  (cytoplasm)
   Genes: YALI0E15224g

912. usage_prot_Q6C5U1
   prot_pool => prot_Q6C5U1  (cytoplasm)
   Genes: YALI0E15180g

913. usage_prot_Q6C5V2
   prot_pool => prot_Q6C5V2  (cytoplasm)
   Genes: YALI0E14949g

914. usage_prot_Q6C5V8
   prot_pool => prot_Q6C5V8  (cytoplasm)
   Genes: YALI0E14751g

915. usage_prot_Q6C5V9
   prot_pool => prot_Q6C5V9  (cytoplasm)
   Genes: YALI0E14729g

916. usage_prot_Q6C5W5
   prot_pool => prot_Q6C5W5  (cytoplasm)
   Genes: YALI0E14597g

917. usage_prot_Q6C5X0
   prot_pool => prot_Q6C5X0  (cytoplasm)
   Genes: YALI0E14443g

918. usage_prot_Q6C5X5
   prot_pool => prot_Q6C5X5  (cytoplasm)
   Genes: YALI0E14322g

919. usage_prot_Q6C5X6
   prot_pool => prot_Q6C5X6  (cytoplasm)
   Genes: YALI0E14256g

920. usage_prot_Q6C5X7
   prot_pool => prot_Q6C5X7  (cytoplasm)
   Genes: YALI0E14234g

921. taurcholate via ABC system (y001028)
   5.8015 prot_Q6C5X7 [cytoplasm] + ATP [cytoplasm] + H2O [cytoplasm] + taurocholic acid [cytoplasm] => ADP [cytoplasm] + H+ [cytoplasm] + phosphate [cytoplasm] + taurocholic acid [vacuole]
   Genes: YALI0E14234g
   Evidence: PMID 9182565
   Note: Reaction included due to bidirectional BLAST with S. cerevisiae gene, added by getModelFromHomology

922. usage_prot_Q6C5X9
   prot_pool => prot_Q6C5X9  (cytoplasm)
   Genes: YALI0E14190g

923. usage_prot_Q6C5Y3
   prot_pool => prot_Q6C5Y3  (cytoplasm)
   Genes: YALI0E14102g

924. usage_prot_Q6C624
   prot_pool => prot_Q6C624  (cytoplasm)
   Genes: YALI0E13123g

925. usage_prot_Q6C627
   => prot_Q6C627  (cytoplasm)
   Genes: YALI0E13057g

926. usage_prot_Q6C635
   prot_pool => prot_Q6C635  (cytoplasm)
   Genes: YALI0E12837g

927. usage_prot_Q6C638
   prot_pool => prot_Q6C638  (cytoplasm)
   Genes: YALI0E12683g

928. usage_prot_Q6C648
   prot_pool => prot_Q6C648  (cytoplasm)
   Genes: YALI0E12463g

929. usage_prot_Q6C649
   prot_pool => prot_Q6C649  (cytoplasm)
   Genes: YALI0E12441g

930. usage_prot_Q6C664
   prot_pool => prot_Q6C664  (cytoplasm)
   Genes: YALI0E12089g

931. usage_prot_Q6C673
   => prot_Q6C673  (cytoplasm)
   Genes: YALI0E11913g

932. usage_prot_Q6C682
   prot_pool => prot_Q6C682  (cytoplasm)
   Genes: YALI0E11671g

933. usage_prot_Q6C690
   prot_pool => prot_Q6C690  (cytoplasm)
   Genes: YALI0E11495g

934. usage_prot_Q6C695
   prot_pool => prot_Q6C695  (cytoplasm)
   Genes: YALI0E11385g

935. usage_prot_Q6C6C3
   prot_pool => prot_Q6C6C3  (cytoplasm)
   Genes: YALI0E10637g

936. usage_prot_Q6C6D3
   prot_pool => prot_Q6C6D3  (cytoplasm)
   Genes: YALI0E10417g

937. usage_prot_Q6C6D8
   prot_pool => prot_Q6C6D8  (cytoplasm)
   Genes: YALI0E10307g

938. usage_prot_Q6C6E2
   prot_pool => prot_Q6C6E2  (cytoplasm)
   Genes: YALI0E10219g

939. usage_prot_Q6C6E6
   prot_pool => prot_Q6C6E6  (cytoplasm)
   Genes: YALI0E10144g

940. usage_prot_Q6C6F6
   prot_pool => prot_Q6C6F6  (cytoplasm)
   Genes: YALI0E09933g

941. usage_prot_Q6C6H1
   prot_pool => prot_Q6C6H1  (cytoplasm)
   Genes: YALI0E09603g

942. usage_prot_Q6C6H5
   prot_pool => prot_Q6C6H5  (cytoplasm)
   Genes: YALI0E09493g

943. usage_prot_Q6C6I2
   prot_pool => prot_Q6C6I2  (cytoplasm)
   Genes: YALI0E09306g

944. usage_prot_Q6C6J2
   prot_pool => prot_Q6C6J2  (cytoplasm)
   Genes: YALI0E09108g

945. usage_prot_Q6C6K9
   prot_pool => prot_Q6C6K9  (cytoplasm)
   Genes: YALI0E08617g

946. usage_prot_Q6C6L9
   prot_pool => prot_Q6C6L9  (cytoplasm)
   Genes: YALI0E08360g

947. usage_prot_Q6C6P0
   prot_pool => prot_Q6C6P0  (cytoplasm)
   Genes: YALI0E07766g

948. usage_prot_Q6C6P1
   prot_pool => prot_Q6C6P1  (cytoplasm)
   Genes: YALI0E07744g

949. usage_prot_Q6C6P6
   prot_pool => prot_Q6C6P6  (cytoplasm)
   Genes: YALI0E07535g

950. usage_prot_Q6C6Q4
   prot_pool => prot_Q6C6Q4  (cytoplasm)
   Genes: YALI0E07271g

951. usage_prot_Q6C6Q5
   prot_pool => prot_Q6C6Q5  (cytoplasm)
   Genes: YALI0E07205g

952. usage_prot_Q6C6Q7
   => prot_Q6C6Q7  (cytoplasm)
   Genes: YALI0E07161g

953. usage_prot_Q6C6R1
   prot_pool => prot_Q6C6R1  (cytoplasm)
   Genes: YALI0E07073g

954. usage_prot_Q6C6T0
   prot_pool => prot_Q6C6T0  (cytoplasm)
   Genes: YALI0E06567g

955. usage_prot_Q6C6T4
   prot_pool => prot_Q6C6T4  (cytoplasm)
   Genes: YALI0E06479g

956. usage_prot_Q6C6T5
   prot_pool => prot_Q6C6T5  (cytoplasm)
   Genes: YALI0E06457g

957. usage_prot_Q6C6T7
   prot_pool => prot_Q6C6T7  (cytoplasm)
   Genes: YALI0E06413g

958. usage_prot_Q6C6U3
   prot_pool => prot_Q6C6U3  (cytoplasm)
   Genes: YALI0E06193g

959. usage_prot_Q6C6U9
   => prot_Q6C6U9  (cytoplasm)
   Genes: YALI0E06061g

960. usage_prot_Q6C6W3
   prot_pool => prot_Q6C6W3  (cytoplasm)
   Genes: YALI0E05753g

961. usage_prot_Q6C6W7
   prot_pool => prot_Q6C6W7  (cytoplasm)
   Genes: YALI0E05665g

962. usage_prot_Q6C6Y8
   prot_pool => prot_Q6C6Y8  (cytoplasm)
   Genes: YALI0E05203g

963. usage_prot_Q6C6Z1
   prot_pool => prot_Q6C6Z1  (cytoplasm)
   Genes: YALI0E05137g

964. usage_prot_Q6C6Z5
   prot_pool => prot_Q6C6Z5  (cytoplasm)
   Genes: YALI0E05049g

965. usage_prot_Q6C6Z6
   prot_pool => prot_Q6C6Z6  (cytoplasm)
   Genes: YALI0E05027g

966. usage_prot_Q6C6Z7
   prot_pool => prot_Q6C6Z7  (cytoplasm)
   Genes: YALI0E05005g

967. usage_prot_Q6C700
   prot_pool => prot_Q6C700  (cytoplasm)
   Genes: YALI0E04939g

968. usage_prot_Q6C704
   prot_pool => prot_Q6C704  (cytoplasm)
   Genes: YALI0E04807g

969. usage_prot_Q6C706
   prot_pool => prot_Q6C706  (cytoplasm)
   Genes: YALI0E04763g

970. usage_prot_Q6C731
   prot_pool => prot_Q6C731  (cytoplasm)
   Genes: YALI0E04224g

971. usage_prot_Q6C737
   prot_pool => prot_Q6C737  (cytoplasm)
   Genes: YALI0E04048g

972. usage_prot_Q6C741
   => prot_Q6C741  (cytoplasm)
   Genes: YALI0E03960g

973. usage_prot_Q6C748
   prot_pool => prot_Q6C748  (cytoplasm)
   Genes: YALI0E03806g

974. usage_prot_Q6C773
   prot_pool => prot_Q6C773  (cytoplasm)
   Genes: YALI0E03212g

975. usage_prot_Q6C776
   prot_pool => prot_Q6C776  (cytoplasm)
   Genes: YALI0E03146g

976. usage_prot_Q6C780
   prot_pool => prot_Q6C780  (cytoplasm)
   Genes: YALI0E03058g

977. usage_prot_Q6C791
   => prot_Q6C791  (cytoplasm)
   Genes: YALI0E02728g

978. usage_prot_Q6C793
   => prot_Q6C793  (cytoplasm)
   Genes: YALI0E02684g

979. usage_prot_Q6C7A4
   prot_pool => prot_Q6C7A4  (cytoplasm)
   Genes: YALI0E02398g

980. usage_prot_Q6C7A8
   prot_pool => prot_Q6C7A8  (cytoplasm)
   Genes: YALI0E02310g

981. usage_prot_Q6C7A9
   prot_pool => prot_Q6C7A9  (cytoplasm)
   Genes: YALI0E02288g

982. usage_prot_Q6C7B1
   prot_pool => prot_Q6C7B1  (cytoplasm)
   Genes: YALI0E02244g

983. usage_prot_Q6C7B5
   prot_pool => prot_Q6C7B5  (cytoplasm)
   Genes: YALI0E02156g

984. usage_prot_Q6C7B8
   => prot_Q6C7B8  (cytoplasm)
   Genes: YALI0E02090g

985. usage_prot_Q6C7C7
   prot_pool => prot_Q6C7C7  (cytoplasm)
   Genes: YALI0E01892g

986. usage_prot_Q6C7F4
   prot_pool => prot_Q6C7F4  (cytoplasm)
   Genes: YALI0E01254g

987. usage_prot_Q6C7H3
   prot_pool => prot_Q6C7H3  (cytoplasm)
   Genes: YALI0E00836g

988. usage_prot_Q6C7I2
   prot_pool => prot_Q6C7I2  (cytoplasm)
   Genes: YALI0E00638g

989. usage_prot_Q6C7I7
   prot_pool => prot_Q6C7I7  (cytoplasm)
   Genes: YALI0E00528g

990. episteryl ester hydrolase (16:1), lipid particle (y003254_EXP_1), EC 3.1.1.13
   7.05215 prot_Q6C7I7 [cytoplasm] + H2O [lipid particle] + episteryl palmitoleate [lipid particle] => H+ [lipid particle] + palmitoleate [lipid particle] + episterol [lipid particle]
   Genes: YALI0E00528g
   Evidence: PMID 16835446
   Note: Reaction included due to orthology and bidirectional BLAST with S. cerevisiae gene, added by getModelFromHomology

991. episteryl ester hydrolase (18:1), lipid particle (y003255_EXP_1), EC 3.1.1.13
   7.00394 prot_Q6C7I7 [cytoplasm] + H2O [lipid particle] + episteryl oleate [lipid particle] => H+ [lipid particle] + oleate [lipid particle] + episterol [lipid particle]
   Genes: YALI0E00528g
   Evidence: PMID 16835446
   Note: Reaction included due to orthology and bidirectional BLAST with S. cerevisiae gene, added by getModelFromHomology

992. fecosteryl ester hydrolase (16:1), lipid particle (y003256_EXP_1), EC 3.1.1.13
   7.10695 prot_Q6C7I7 [cytoplasm] + H2O [lipid particle] + fecosteryl palmitoleate [lipid particle] => fecosterol [lipid particle] + H+ [lipid particle] + palmitoleate [lipid particle]
   Genes: YALI0E00528g
   Evidence: PMID 16835446
   Note: Reaction included due to orthology and bidirectional BLAST with S. cerevisiae gene, added by getModelFromHomology